Nucleotides in an organism or community that the file does not name
Subsystem of SRR9219910.asm1 (Gibbons-Lab/2021_microbiome_course_data), a genome-scale metabolic model of an organism or community that the file does not name. It holds 7 reactions and 7 genes.
The model file names no subsystems; reactions are grouped by the subsystem or pathway that their identifiers have in BiGG, VMH, KEGG or MetaCyc, so a group may be only a fragment of its pathway.

1. Adenylate kinase (d form) (ADKd)
   DAMP + DATP ⇌ 2 DADP  (cytosol)
   Genes: k141_41_99

2. 3'-Phospho-5'-adenylyl sulfate 3'-phosphohydrolase (BPNT2), EC 3.1.3.7
   H2O + 3'-Phosphoadenylyl sulfate → Adenosine 5'-phosphosulfate + Phosphate  (cytosol)
   Genes: k141_209_86

3. Adenylate kinase (CPK1)
   CMP + CTP ⇌ 2 CDP  (cytosol)
   Genes: k141_41_99

4. Adenylate kinase (CYTK2_1)
   CTP + DCMP ⇌ CDP + DCDP  (cytosol)
   Genes: k141_41_99

5. Nucleoside-diphosphatase (dUDP) (NDP8), EC 3.6.1.23
   DUDP + H2O → DUMP + H+ + Phosphate  (cytosol)
   Genes: k141_218_46

6. Nucleoside-diphosphate kinase (ATP dIDP) (NDPK10), EC 2.7.4.6
   ATP + DIDP; 2'-deoxyinosine-5'-diphosphate(3-) ⇌ ADP + DITP(4-)  (cytosol)
   Genes: k141_101_38

7. Sulfate adenylyltransferase (SADT), EC 2.7.7.4
   ATP + H+ + Sulfate → Adenosine 5'-phosphosulfate + Diphosphate  (cytosol)
   Genes: k141_39_117 or (k141_39_118 and k141_39_119)